A KEGG organism pathway
Organism: Edwardsiella piscicida C07-087 (Prokaryotes > Bacteria > Enterobacteria > Edwardsiella)
The steps and any description are KEGG's general ones. This genome's genes are matched to them by orthology.

[Reaction sequence 1]
1. Acetyl-[acyl-carrier protein] + Malonyl-[acyl-carrier protein] => Acetoacetyl-[acp]. Acetyl-[acyl-carrier protein] + Malonyl-[acyl-carrier protein] <=> Acetoacetyl-[acp] + CO2 + Acyl-carrier protein (R04355, EC 2.3.1.179, 2.3.1.41). Catalysed by 3-oxoacyl-[acyl-carrier-protein] synthase I: ETAC_03970, ETAC_11465; 3-oxoacyl-[acyl-carrier-protein] synthase II: ETAC_03955, ETAC_09960.
2. Acetoacetyl-[acp] => (3R)-3-Hydroxybutanoyl-[acyl-carrier protein]. (3R)-3-Hydroxybutanoyl-[acyl-carrier protein] + NADP+ <=> Acetoacetyl-[acp] + NADPH + H+ (R04533, EC 1.1.1.100). Catalysed by 3-oxoacyl-[acyl-carrier protein] reductase: fabG (ETAC_03960), fabG (ETAC_09970), ETAC_11395.
3. (3R)-3-Hydroxybutanoyl-[acyl-carrier protein] => But-2-enoyl-[acyl-carrier protein]. (3R)-3-Hydroxybutanoyl-[acyl-carrier protein] <=> But-2-enoyl-[acyl-carrier protein] + H2O (R04428, EC 4.2.1.59). Catalysed by 3-hydroxyacyl-[acyl-carrier protein] dehydratase / trans-2-decenoyl-[acyl-carrier protein] isomerase: ETAC_06000; 3-hydroxyacyl-[acyl-carrier-protein] dehydratase: ETAC_03615.
4. But-2-enoyl-[acyl-carrier protein] => Butyryl-[acp]. Butyryl-[acp] + NAD+ <=> But-2-enoyl-[acyl-carrier protein] + NADH + H+ (R04429, EC 1.3.1.9). Catalysed by enoyl-[acyl-carrier protein] reductase / trans-2-enoyl-CoA reductase (NAD+): ETAC_08580.
5. Butyryl-[acp] + Malonyl-[acyl-carrier protein] => 3-Oxohexanoyl-[acp]. Butyryl-[acp] + Malonyl-[acyl-carrier protein] <=> 3-Oxohexanoyl-[acp] + CO2 + Acyl-carrier protein (R04952, EC 2.3.1.179, 2.3.1.41). Catalysed by 3-oxoacyl-[acyl-carrier-protein] synthase I: ETAC_03970, ETAC_11465; 3-oxoacyl-[acyl-carrier-protein] synthase II: ETAC_03955, ETAC_09960.
6. 3-Oxohexanoyl-[acp] => (3R)-3-Hydroxyhexanoyl-[acyl-carrier protein]. (3R)-3-Hydroxyhexanoyl-[acyl-carrier protein] + NADP+ <=> 3-Oxohexanoyl-[acp] + NADPH + H+ (R04953, EC 1.1.1.100). Catalysed by 3-oxoacyl-[acyl-carrier protein] reductase: fabG, ETAC_11395.
7. (3R)-3-Hydroxyhexanoyl-[acyl-carrier protein] => trans-Hex-2-enoyl-[acp]. (3R)-3-Hydroxyhexanoyl-[acyl-carrier protein] <=> trans-Hex-2-enoyl-[acp] + H2O (R04954, EC 4.2.1.59). Catalysed by 3-hydroxyacyl-[acyl-carrier protein] dehydratase / trans-2-decenoyl-[acyl-carrier protein] isomerase: ETAC_06000; 3-hydroxyacyl-[acyl-carrier-protein] dehydratase: ETAC_03615.
8. trans-Hex-2-enoyl-[acp] => Hexanoyl-[acp]. Hexanoyl-[acp] + NAD+ <=> trans-Hex-2-enoyl-[acp] + NADH + H+ (R04955, EC 1.3.1.9). Catalysed by enoyl-[acyl-carrier protein] reductase / trans-2-enoyl-CoA reductase (NAD+): ETAC_08580.
9. Hexanoyl-[acp] + Malonyl-[acyl-carrier protein] => 3-Oxooctanoyl-[acp]. Hexanoyl-[acp] + Malonyl-[acyl-carrier protein] <=> 3-Oxooctanoyl-[acp] + CO2 + Acyl-carrier protein (R04957, EC 2.3.1.179, 2.3.1.41). Catalysed by 3-oxoacyl-[acyl-carrier-protein] synthase I: ETAC_03970, ETAC_11465; 3-oxoacyl-[acyl-carrier-protein] synthase II: ETAC_03955, ETAC_09960.
10. 3-Oxooctanoyl-[acp] => (3R)-3-Hydroxyoctanoyl-[acyl-carrier protein]. (3R)-3-Hydroxyoctanoyl-[acyl-carrier protein] + NADP+ <=> 3-Oxooctanoyl-[acp] + NADPH + H+ (R04536, EC 1.1.1.100). Catalysed by 3-oxoacyl-[acyl-carrier protein] reductase: fabG, ETAC_11395.
11. (3R)-3-Hydroxyoctanoyl-[acyl-carrier protein] => trans-Oct-2-enoyl-[acp]. (3R)-3-Hydroxyoctanoyl-[acyl-carrier protein] <=> trans-Oct-2-enoyl-[acp] + H2O (R04537, EC 4.2.1.59). Catalysed by 3-hydroxyacyl-[acyl-carrier protein] dehydratase / trans-2-decenoyl-[acyl-carrier protein] isomerase: ETAC_06000; 3-hydroxyacyl-[acyl-carrier-protein] dehydratase: ETAC_03615.
12. trans-Oct-2-enoyl-[acp] => Octanoyl-[acp]. Octanoyl-[acp] + NAD+ <=> trans-Oct-2-enoyl-[acp] + NADH + H+ (R04958, EC 1.3.1.9). Catalysed by enoyl-[acyl-carrier protein] reductase / trans-2-enoyl-CoA reductase (NAD+): ETAC_08580.
13. Octanoyl-[acp] + Malonyl-[acyl-carrier protein] => 3-Oxodecanoyl-[acp]. Octanoyl-[acp] + Malonyl-[acyl-carrier protein] <=> 3-Oxodecanoyl-[acp] + CO2 + Acyl-carrier protein (R04960, EC 2.3.1.179, 2.3.1.41). Catalysed by 3-oxoacyl-[acyl-carrier-protein] synthase I: ETAC_03970, ETAC_11465; 3-oxoacyl-[acyl-carrier-protein] synthase II: ETAC_03955, ETAC_09960.
14. 3-Oxodecanoyl-[acp] => (3R)-3-Hydroxydecanoyl-[acyl-carrier protein]. (3R)-3-Hydroxydecanoyl-[acyl-carrier protein] + NADP+ <=> 3-Oxodecanoyl-[acp] + NADPH (R04534, EC 1.1.1.100). Catalysed by 3-oxoacyl-[acyl-carrier protein] reductase: fabG, ETAC_11395.
15. (3R)-3-Hydroxydecanoyl-[acyl-carrier protein] => trans-Dec-2-enoyl-[acp]. (3R)-3-Hydroxydecanoyl-[acyl-carrier protein] <=> trans-Dec-2-enoyl-[acp] + H2O (R04535, EC 4.2.1.59). Catalysed by 3-hydroxyacyl-[acyl-carrier protein] dehydratase / trans-2-decenoyl-[acyl-carrier protein] isomerase: ETAC_06000; 3-hydroxyacyl-[acyl-carrier-protein] dehydratase: ETAC_03615.
16. trans-Dec-2-enoyl-[acp] => Decanoyl-[acp]. Decanoyl-[acp] + NAD+ <=> trans-Dec-2-enoyl-[acp] + NADH + H+ (R04961, EC 1.3.1.9). Catalysed by enoyl-[acyl-carrier protein] reductase / trans-2-enoyl-CoA reductase (NAD+): ETAC_08580.
17. Decanoyl-[acp] + Malonyl-[acyl-carrier protein] => 3-Oxododecanoyl-[acp]. Decanoyl-[acp] + Malonyl-[acyl-carrier protein] <=> 3-Oxododecanoyl-[acp] + CO2 + Acyl-carrier protein (R04963, EC 2.3.1.179, 2.3.1.41). Catalysed by 3-oxoacyl-[acyl-carrier-protein] synthase I: ETAC_03970, ETAC_11465; 3-oxoacyl-[acyl-carrier-protein] synthase II: ETAC_03955, ETAC_09960.
18. 3-Oxododecanoyl-[acp] => (3R)-3-Hydroxydodecanoyl-[acyl-carrier protein]. (3R)-3-Hydroxydodecanoyl-[acyl-carrier protein] + NADP+ <=> 3-Oxododecanoyl-[acp] + NADPH + H+ (R04964, EC 1.1.1.100). Catalysed by 3-oxoacyl-[acyl-carrier protein] reductase: fabG, ETAC_11395.
19. (3R)-3-Hydroxydodecanoyl-[acyl-carrier protein] => trans-Dodec-2-enoyl-[acp]. (3R)-3-Hydroxydodecanoyl-[acyl-carrier protein] <=> trans-Dodec-2-enoyl-[acp] + H2O (R04965, EC 4.2.1.59). Catalysed by 3-hydroxyacyl-[acyl-carrier protein] dehydratase / trans-2-decenoyl-[acyl-carrier protein] isomerase: ETAC_06000; 3-hydroxyacyl-[acyl-carrier-protein] dehydratase: ETAC_03615.
20. trans-Dodec-2-enoyl-[acp] => Dodecanoyl-[acyl-carrier protein]. Dodecanoyl-[acyl-carrier protein] + NAD+ <=> trans-Dodec-2-enoyl-[acp] + NADH + H+ (R04724, EC 1.3.1.9). Catalysed by enoyl-[acyl-carrier protein] reductase / trans-2-enoyl-CoA reductase (NAD+): ETAC_08580.
21. Dodecanoyl-[acyl-carrier protein] + Malonyl-[acyl-carrier protein] => 3-Oxotetradecanoyl-[acp]. Dodecanoyl-[acyl-carrier protein] + Malonyl-[acyl-carrier protein] <=> 3-Oxotetradecanoyl-[acp] + CO2 + Acyl-carrier protein (R04726, EC 2.3.1.179, 2.3.1.41). Catalysed by 3-oxoacyl-[acyl-carrier-protein] synthase I: ETAC_03970, ETAC_11465; 3-oxoacyl-[acyl-carrier-protein] synthase II: ETAC_03955, ETAC_09960.
22. 3-Oxotetradecanoyl-[acp] => (3R)-3-Hydroxytetradecanoyl-[acyl-carrier protein]. (3R)-3-Hydroxytetradecanoyl-[acyl-carrier protein] + NADP+ <=> 3-Oxotetradecanoyl-[acp] + NADPH + H+ (R04566, EC 1.1.1.100). Catalysed by 3-oxoacyl-[acyl-carrier protein] reductase: fabG, ETAC_11395.
23. (3R)-3-Hydroxytetradecanoyl-[acyl-carrier protein] => trans-Tetradec-2-enoyl-[acp]. (3R)-3-Hydroxytetradecanoyl-[acyl-carrier protein] <=> trans-Tetradec-2-enoyl-[acp] + H2O (R04568, EC 4.2.1.59). Catalysed by 3-hydroxyacyl-[acyl-carrier protein] dehydratase / trans-2-decenoyl-[acyl-carrier protein] isomerase: ETAC_06000; 3-hydroxyacyl-[acyl-carrier-protein] dehydratase: ETAC_03615.
24. trans-Tetradec-2-enoyl-[acp] => Tetradecanoyl-[acp]. Tetradecanoyl-[acp] + NAD+ <=> trans-Tetradec-2-enoyl-[acp] + NADH + H+ (R04966, EC 1.3.1.9). Catalysed by enoyl-[acyl-carrier protein] reductase / trans-2-enoyl-CoA reductase (NAD+): ETAC_08580.
25. Tetradecanoyl-[acp] + Malonyl-[acyl-carrier protein] => 3-Oxohexadecanoyl-[acp]. Tetradecanoyl-[acp] + Malonyl-[acyl-carrier protein] <=> 3-Oxohexadecanoyl-[acp] + CO2 + Acyl-carrier protein (R04968, EC 2.3.1.179, 2.3.1.41). Catalysed by 3-oxoacyl-[acyl-carrier-protein] synthase I: ETAC_03970, ETAC_11465; 3-oxoacyl-[acyl-carrier-protein] synthase II: ETAC_03955, ETAC_09960.
26. 3-Oxohexadecanoyl-[acp] => (3R)-3-Hydroxypalmitoyl-[acyl-carrier protein]. (3R)-3-Hydroxypalmitoyl-[acyl-carrier protein] + NADP+ <=> 3-Oxohexadecanoyl-[acp] + NADPH + H+ (R04543, EC 1.1.1.100). Catalysed by 3-oxoacyl-[acyl-carrier protein] reductase: fabG, ETAC_11395.
27. (3R)-3-Hydroxypalmitoyl-[acyl-carrier protein] => trans-Hexadec-2-enoyl-[acp]. (3R)-3-Hydroxypalmitoyl-[acyl-carrier protein] <=> trans-Hexadec-2-enoyl-[acp] + H2O (R04544, EC 4.2.1.59). Catalysed by 3-hydroxyacyl-[acyl-carrier protein] dehydratase / trans-2-decenoyl-[acyl-carrier protein] isomerase: ETAC_06000; 3-hydroxyacyl-[acyl-carrier-protein] dehydratase: ETAC_03615.
28. trans-Hexadec-2-enoyl-[acp] => Hexadecanoyl-[acp]. Hexadecanoyl-[acp] + NAD+ <=> trans-Hexadec-2-enoyl-[acp] + NADH + H+ (R04969, EC 1.3.1.9). Catalysed by enoyl-[acyl-carrier protein] reductase / trans-2-enoyl-CoA reductase (NAD+): ETAC_08580.

[Reaction sequence 2 (genes listed for only part of it)]
1. Acetyl-CoA => Malonyl-CoA. ATP + Acetyl-CoA + HCO3- <=> ADP + Orthophosphate + Malonyl-CoA (R00742, EC 6.4.1.2). Catalysed by acetyl-CoA carboxylase, biotin carboxylase subunit: ETAC_15000; acetyl-CoA carboxylase carboxyl transferase subunit alpha: ETAC_03640; acetyl-CoA carboxylase carboxyl transferase subunit beta: ETAC_11425; acetyl-CoA carboxylase biotin carboxyl carrier protein: ETAC_14995.
2. Malonyl-CoA => Malonyl-[acyl-carrier protein]. Malonyl-CoA + Acyl-carrier protein <=> CoA + Malonyl-[acyl-carrier protein] (R01626, EC 2.3.1.39). Catalysed by [acyl-carrier-protein] S-malonyltransferase: ETAC_09975.
3. From the substrate of step 1: Acetyl-CoA => Acetyl-[acyl-carrier protein]. Reaction R01624. No gene is listed for this step.
4. Acetyl-[acyl-carrier protein] + Malonyl-[acyl-carrier protein] => Acetoacetyl-[acp]. Reaction R04355 (ETAC_03970, ETAC_11465, ETAC_03955, ETAC_09960), as in step 1 of reaction sequence 1.
- Alternative to steps 3-4: Acetyl-CoA + Malonyl-[acyl-carrier protein] => Acetoacetyl-[acp]. Acetyl-CoA + Malonyl-[acyl-carrier protein] <=> Acetoacetyl-[acp] + CoA + CO2 (R10707, EC 2.3.1.180). Catalysed by 3-oxoacyl-[acyl-carrier-protein] synthase III: ETAC_09980.

[Further reactions]
- 3-Oxohexanoyl-CoA <=> Butanoyl-CoA + Acetyl-CoA. Acetyl-CoA + Butanoyl-CoA <=> CoA + 3-Oxohexanoyl-CoA (R01177, EC 2.3.1.9). Catalysed by acetyl-CoA C-acetyltransferase: ETAC_09215, ETAC_10075.
- Acetoacetyl-CoA <=> Acetyl-CoA. 2 Acetyl-CoA <=> CoA + Acetoacetyl-CoA (R00238, EC 2.3.1.9). Catalysed by acetyl-CoA C-acetyltransferase: ETAC_09215, ETAC_10075.
- Hexadecanoic acid => Palmitoyl-CoA. ATP + Hexadecanoic acid + CoA <=> AMP + Palmitoyl-CoA + Diphosphate (R01280, EC 6.2.1.3). Catalysed by long-chain-fatty-acid---CoA ligase: ETAC_03020, ETAC_06860.
- Hexadecanoyl-[acp] => 3-Oxostearoyl-[acp]. Hexadecanoyl-[acp] + Malonyl-[acyl-carrier protein] <=> 3-Oxostearoyl-[acp] + Acyl-carrier protein + CO2 (R07762, EC 2.3.1.179, 2.3.1.41). Catalysed by 3-oxoacyl-[acyl-carrier-protein] synthase I: ETAC_03970, ETAC_11465; 3-oxoacyl-[acyl-carrier-protein] synthase II: ETAC_03955, ETAC_09960.
- 3-Oxostearoyl-[acp] => (3R)-3-Hydroxyoctadecanoyl-[acyl-carrier protein]. 3-Oxostearoyl-[acp] + NADPH + H+ <=> (3R)-3-Hydroxyoctadecanoyl-[acyl-carrier protein] + NADP+ (R07763, EC 1.1.1.100). Catalysed by 3-oxoacyl-[acyl-carrier protein] reductase: fabG, ETAC_11395.
- (3R)-3-Hydroxyoctadecanoyl-[acyl-carrier protein] => (2E)-Octadecenoyl-[acp]. (3R)-3-Hydroxyoctadecanoyl-[acyl-carrier protein] <=> (2E)-Octadecenoyl-[acp] + H2O (R07764, EC 2.3.1.-, 4.2.1.-). Catalysed by 3-hydroxyacyl-[acyl-carrier-protein] dehydratase: ETAC_03615.

The pathway described above: Fatty acid metabolism - Edwardsiella piscicida C07-087
KEGG pathway etc01212
Class: Pathway map

[Modules complete in this genome]
- beta-Oxidation, acyl-CoA synthesis (M00086)
- Fatty acid biosynthesis, initiation (M00082)
- Fatty acid biosynthesis, elongation (M00083)
